Probable phospholipid-transporting ATPase ID (gene ATP8B2, UniProt P98198, HMDBP07299, locus 1q21.3); also called ATPase class I type 8B member 2 (part 14 of 22)

Organism: Homo sapiens

Associated metabolites:
PA(18:3(6Z,9Z,12Z)/20:4(5Z,8Z,11Z,14Z)-OH(19S)); PA(18:3(6Z,9Z,12Z)/20:4(5Z,8Z,11Z,14Z)-OH(20)); PA(18:3(6Z,9Z,12Z)/20:4(6E,8Z,11Z,13E)-2OH(5S,15S)); PA(18:3(6Z,9Z,12Z)/20:4(6E,8Z,11Z,14Z)+=O(5)); PA(18:3(6Z,9Z,12Z)/20:4(6E,8Z,11Z,14Z)-OH(5S)); PA(18:3(6Z,9Z,12Z)/20:4(6Z,8E,10E,14Z)-2OH(5S,12R)); PA(18:3(6Z,9Z,12Z)/20:4(7E,9E,11Z,13E)-3OH(5S,6R,15S)); PA(18:3(6Z,9Z,12Z)/20:4(8Z,11Z,14Z,17Z)); PA(18:3(6Z,9Z,12Z)/20:4(8Z,11Z,14Z,17Z)-2OH(5S,6R)); PA(18:3(6Z,9Z,12Z)/20:5(5Z,8Z,10E,14Z,17Z)-OH(12)); PA(18:3(6Z,9Z,12Z)/20:5(5Z,8Z,11Z,14Z,16E)-OH(18)); PA(18:3(6Z,9Z,12Z)/20:5(5Z,8Z,11Z,14Z,16E)-OH(18R)); PA(18:3(6Z,9Z,12Z)/20:5(5Z,8Z,11Z,14Z,17Z)); PA(18:3(6Z,9Z,12Z)/20:5(6E,8Z,11Z,14Z,17Z)-OH(5)); PA(18:3(6Z,9Z,12Z)/20:5(7Z,9Z,11E,13E,17Z)-3OH(5,6,15)); PA(18:3(6Z,9Z,12Z)/22:0); PA(18:3(6Z,9Z,12Z)/22:1(13Z)); PA(18:3(6Z,9Z,12Z)/22:2(13Z,16Z)); PA(18:3(6Z,9Z,12Z)/22:4(7Z,10Z,13Z,16Z)); PA(18:3(6Z,9Z,12Z)/22:5(4Z,7Z,10Z,13Z,16Z)); PA(18:3(6Z,9Z,12Z)/22:5(4Z,7Z,10Z,13Z,19Z)-O(16,17)); PA(18:3(6Z,9Z,12Z)/22:5(7Z,10Z,13Z,16Z,19Z)); PA(18:3(6Z,9Z,12Z)/22:6(4Z,7Z,10Z,12E,16Z,19Z)-OH(14)); PA(18:3(6Z,9Z,12Z)/22:6(4Z,7Z,10Z,13E,15E,19Z)-OH(17)); PA(18:3(6Z,9Z,12Z)/22:6(4Z,7Z,10Z,13Z,16Z,19Z)); PA(18:3(6Z,9Z,12Z)/22:6(4Z,7Z,11E,13Z,15E,19Z)-2OH(10S,17)); PA(18:3(6Z,9Z,12Z)/22:6(4Z,8Z,10Z,13Z,16Z,19Z)-OH(7)); PA(18:3(6Z,9Z,12Z)/22:6(5Z,7Z,10Z,13Z,16Z,19Z)-OH(4)); PA(18:3(6Z,9Z,12Z)/22:6(5Z,8E,10Z,13Z,15E,19Z)-2OH(7S, 17S)); PA(18:3(6Z,9Z,12Z)/24:0); PA(18:3(6Z,9Z,12Z)/24:1(15Z)); PA(18:3(6Z,9Z,12Z)/5-iso PGF2VI); PA(18:3(6Z,9Z,12Z)/6 keto-PGF1alpha); PA(18:3(6Z,9Z,12Z)/LTE4); PA(18:3(6Z,9Z,12Z)/PGD1); PA(18:3(6Z,9Z,12Z)/PGD2); PA(18:3(6Z,9Z,12Z)/PGE1); PA(18:3(6Z,9Z,12Z)/PGE2); PA(18:3(6Z,9Z,12Z)/PGF1alpha); PA(18:3(6Z,9Z,12Z)/PGF2alpha); PA(18:3(6Z,9Z,12Z)/PGJ2); PA(18:3(6Z,9Z,12Z)/TXB2); PA(18:3(9,11,15)-OH(13)/10:0); PA(18:3(9,11,15)-OH(13)/12:0); PA(18:3(9,11,15)-OH(13)/13:0); PA(18:3(9,11,15)-OH(13)/14:0); PA(18:3(9,11,15)-OH(13)/14:1(9Z)); PA(18:3(9,11,15)-OH(13)/15:0); PA(18:3(9,11,15)-OH(13)/16:0); PA(18:3(9,11,15)-OH(13)/16:1(9Z)); PA(18:3(9,11,15)-OH(13)/17:0); PA(18:3(9,11,15)-OH(13)/18:0); PA(18:3(9,11,15)-OH(13)/18:1(11Z)); PA(18:3(9,11,15)-OH(13)/18:1(9Z)); PA(18:3(9,11,15)-OH(13)/18:2(9Z,11Z)); PA(18:3(9,11,15)-OH(13)/18:2(9Z,12Z)); PA(18:3(9,11,15)-OH(13)/18:3(6Z,9Z,12Z)); PA(18:3(9,11,15)-OH(13)/18:3(9Z,12Z,15Z)); PA(18:3(9,11,15)-OH(13)/18:4(6Z,9Z,12Z,15Z)); PA(18:3(9,11,15)-OH(13)/19:0); PA(18:3(9,11,15)-OH(13)/19:2(10Z,13Z)); PA(18:3(9,11,15)-OH(13)/20:0); PA(18:3(9,11,15)-OH(13)/20:1(11Z)); PA(18:3(9,11,15)-OH(13)/20:2(11Z,14Z)); PA(18:3(9,11,15)-OH(13)/20:3(5Z,8Z,11Z)); PA(18:3(9,11,15)-OH(13)/20:3(8Z,11Z,14Z)); PA(18:3(9,11,15)-OH(13)/20:4(5Z,8Z,11Z,14Z)); PA(18:3(9,11,15)-OH(13)/20:4(8Z,11Z,14Z,17Z)); PA(18:3(9,11,15)-OH(13)/20:5(5Z,8Z,11Z,14Z,17Z)); PA(18:3(9,11,15)-OH(13)/21:0); PA(18:3(9,11,15)-OH(13)/22:0); PA(18:3(9,11,15)-OH(13)/22:1(13Z)); PA(18:3(9,11,15)-OH(13)/22:2(13Z,16Z)); PA(18:3(9,11,15)-OH(13)/22:4(7Z,10Z,13Z,16Z)); PA(18:3(9,11,15)-OH(13)/22:5(4Z,7Z,10Z,13Z,16Z)); PA(18:3(9,11,15)-OH(13)/22:5(7Z,10Z,13Z,16Z,19Z)); PA(18:3(9,11,15)-OH(13)/22:6(4Z,7Z,10Z,13Z,16Z,19Z)); PA(18:3(9,11,15)-OH(13)/24:0); PA(18:3(9,11,15)-OH(13)/24:1(15Z)); PA(18:3(9,11,15)-OH(13)/2:0); PA(18:3(9,11,15)-OH(13)/8:0); PA(18:3(9,11,15)-OH(13)/a-13:0); PA(18:3(9,11,15)-OH(13)/a-15:0); PA(18:3(9,11,15)-OH(13)/a-17:0); PA(18:3(9,11,15)-OH(13)/a-21:0); PA(18:3(9,11,15)-OH(13)/a-25:0); PA(18:3(9,11,15)-OH(13)/i-12:0); PA(18:3(9,11,15)-OH(13)/i-13:0); PA(18:3(9,11,15)-OH(13)/i-14:0); PA(18:3(9,11,15)-OH(13)/i-15:0); PA(18:3(9,11,15)-OH(13)/i-16:0); PA(18:3(9,11,15)-OH(13)/i-17:0); PA(18:3(9,11,15)-OH(13)/i-18:0); PA(18:3(9,11,15)-OH(13)/i-19:0); PA(18:3(9,11,15)-OH(13)/i-20:0); PA(18:3(9,11,15)-OH(13)/i-21:0); PA(18:3(9,11,15)-OH(13)/i-22:0); PA(18:3(9,11,15)-OH(13)/i-24:0); PA(18:3(9,11,15)-OH(13)/P-16:0); PA(18:3(9Z,12Z,15Z)/14:0); PA(18:3(9Z,12Z,15Z)/14:1(9Z)); PA(18:3(9Z,12Z,15Z)/15:0); PA(18:3(9Z,12Z,15Z)/16:0); PA(18:3(9Z,12Z,15Z)/16:1(9Z)); PA(18:3(9Z,12Z,15Z)/18:0); PA(18:3(9Z,12Z,15Z)/18:1(11Z)); PA(18:3(9Z,12Z,15Z)/18:1(12Z)-2OH(9,10)); PA(18:3(9Z,12Z,15Z)/18:1(12Z)-O(9S,10R)); PA(18:3(9Z,12Z,15Z)/18:1(9Z)); PA(18:3(9Z,12Z,15Z)/18:1(9Z)-O(12,13)); PA(18:3(9Z,12Z,15Z)/18:2(10E,12Z)+=O(9)); PA(18:3(9Z,12Z,15Z)/18:2(9Z,11E)+=O(13)); PA(18:3(9Z,12Z,15Z)/18:2(9Z,12Z)); PA(18:3(9Z,12Z,15Z)/18:3(10,12,15)-OH(9)); PA(18:3(9Z,12Z,15Z)/18:3(6Z,9Z,12Z)); PA(18:3(9Z,12Z,15Z)/18:3(9,11,15)-OH(13)); PA(18:3(9Z,12Z,15Z)/18:3(9Z,12Z,15Z)); PA(18:3(9Z,12Z,15Z)/18:4(6Z,9Z,12Z,15Z)); PA(18:3(9Z,12Z,15Z)/20:0); PA(18:3(9Z,12Z,15Z)/20:1(11Z)); PA(18:3(9Z,12Z,15Z)/20:2(11Z,14Z)); PA(18:3(9Z,12Z,15Z)/20:3(5Z,11Z,14Z)-O(8,9)); PA(18:3(9Z,12Z,15Z)/20:3(5Z,8Z,11Z)); PA(18:3(9Z,12Z,15Z)/20:3(5Z,8Z,11Z)-O(14R,15S)); PA(18:3(9Z,12Z,15Z)/20:3(5Z,8Z,14Z)-O(11S,12R)); PA(18:3(9Z,12Z,15Z)/20:3(6,8,11)-OH(5)); PA(18:3(9Z,12Z,15Z)/20:3(8Z,11Z,14Z)); PA(18:3(9Z,12Z,15Z)/20:3(8Z,11Z,14Z)-2OH(5,6)); PA(18:3(9Z,12Z,15Z)/20:3(8Z,11Z,14Z)-O(5,6)); PA(18:3(9Z,12Z,15Z)/20:4(5E,8Z,12Z,14Z)-OH(11R)); PA(18:3(9Z,12Z,15Z)/20:4(5Z,7E,11Z,14Z)-OH(9)); PA(18:3(9Z,12Z,15Z)/20:4(5Z,8Z,10E,14Z)-OH(12S)); PA(18:3(9Z,12Z,15Z)/20:4(5Z,8Z,11Z,13E)+=O(15)); PA(18:3(9Z,12Z,15Z)/20:4(5Z,8Z,11Z,13E)-OH(15S)); PA(18:3(9Z,12Z,15Z)/20:4(5Z,8Z,11Z,14Z)); PA(18:3(9Z,12Z,15Z)/20:4(5Z,8Z,11Z,14Z)-OH(16R)); PA(18:3(9Z,12Z,15Z)/20:4(5Z,8Z,11Z,14Z)-OH(17)); PA(18:3(9Z,12Z,15Z)/20:4(5Z,8Z,11Z,14Z)-OH(18R)); PA(18:3(9Z,12Z,15Z)/20:4(5Z,8Z,11Z,14Z)-OH(19S)); PA(18:3(9Z,12Z,15Z)/20:4(5Z,8Z,11Z,14Z)-OH(20)); PA(18:3(9Z,12Z,15Z)/20:4(6E,8Z,11Z,13E)-2OH(5S,15S)); PA(18:3(9Z,12Z,15Z)/20:4(6E,8Z,11Z,14Z)+=O(5)); PA(18:3(9Z,12Z,15Z)/20:4(6E,8Z,11Z,14Z)-OH(5S)); PA(18:3(9Z,12Z,15Z)/20:4(6Z,8E,10E,14Z)-2OH(5S,12R)); PA(18:3(9Z,12Z,15Z)/20:4(7E,9E,11Z,13E)-3OH(5S,6R,15S)); PA(18:3(9Z,12Z,15Z)/20:4(8Z,11Z,14Z,17Z)); PA(18:3(9Z,12Z,15Z)/20:4(8Z,11Z,14Z,17Z)-2OH(5S,6R)); PA(18:3(9Z,12Z,15Z)/20:5(5Z,8Z,10E,14Z,17Z)-OH(12)); PA(18:3(9Z,12Z,15Z)/20:5(5Z,8Z,11Z,14Z,16E)-OH(18)); PA(18:3(9Z,12Z,15Z)/20:5(5Z,8Z,11Z,14Z,16E)-OH(18R)); PA(18:3(9Z,12Z,15Z)/20:5(5Z,8Z,11Z,14Z,17Z)); PA(18:3(9Z,12Z,15Z)/20:5(6E,8Z,11Z,14Z,17Z)-OH(5)); PA(18:3(9Z,12Z,15Z)/20:5(7Z,9Z,11E,13E,17Z)-3OH(5,6,15)); PA(18:3(9Z,12Z,15Z)/22:0); PA(18:3(9Z,12Z,15Z)/22:1(13Z)); PA(18:3(9Z,12Z,15Z)/22:2(13Z,16Z)); PA(18:3(9Z,12Z,15Z)/22:4(7Z,10Z,13Z,16Z)); PA(18:3(9Z,12Z,15Z)/22:5(4Z,7Z,10Z,13Z,16Z)); PA(18:3(9Z,12Z,15Z)/22:5(4Z,7Z,10Z,13Z,19Z)-O(16,17)); PA(18:3(9Z,12Z,15Z)/22:5(7Z,10Z,13Z,16Z,19Z)); PA(18:3(9Z,12Z,15Z)/22:6(4Z,7Z,10Z,12E,16Z,19Z)-OH(14)); PA(18:3(9Z,12Z,15Z)/22:6(4Z,7Z,10Z,13E,15E,19Z)-OH(17)); PA(18:3(9Z,12Z,15Z)/22:6(4Z,7Z,10Z,13Z,16Z,19Z)); PA(18:3(9Z,12Z,15Z)/22:6(4Z,7Z,11E,13Z,15E,19Z)-2OH(10S,17)); PA(18:3(9Z,12Z,15Z)/22:6(4Z,8Z,10Z,13Z,16Z,19Z)-OH(7)); PA(18:3(9Z,12Z,15Z)/22:6(5Z,7Z,10Z,13Z,16Z,19Z)-OH(4)); PA(18:3(9Z,12Z,15Z)/22:6(5Z,8E,10Z,13Z,15E,19Z)-2OH(7S, 17S)); PA(18:3(9Z,12Z,15Z)/24:0); PA(18:3(9Z,12Z,15Z)/24:1(15Z)); PA(18:3(9Z,12Z,15Z)/5-iso PGF2VI); PA(18:3(9Z,12Z,15Z)/6 keto-PGF1alpha); PA(18:3(9Z,12Z,15Z)/LTE4); PA(18:3(9Z,12Z,15Z)/PGD1); PA(18:3(9Z,12Z,15Z)/PGD2); PA(18:3(9Z,12Z,15Z)/PGE1); PA(18:3(9Z,12Z,15Z)/PGE2); PA(18:3(9Z,12Z,15Z)/PGF1alpha); PA(18:3(9Z,12Z,15Z)/PGF2alpha); PA(18:3(9Z,12Z,15Z)/PGJ2); PA(18:3(9Z,12Z,15Z)/TXB2); PA(18:4(6Z,9Z,12Z,15Z)/14:0); PA(18:4(6Z,9Z,12Z,15Z)/14:1(9Z)); PA(18:4(6Z,9Z,12Z,15Z)/15:0); PA(18:4(6Z,9Z,12Z,15Z)/16:0); PA(18:4(6Z,9Z,12Z,15Z)/16:1(9Z)); PA(18:4(6Z,9Z,12Z,15Z)/18:0); PA(18:4(6Z,9Z,12Z,15Z)/18:1(11Z)); PA(18:4(6Z,9Z,12Z,15Z)/18:1(12Z)-2OH(9,10)); PA(18:4(6Z,9Z,12Z,15Z)/18:1(12Z)-O(9S,10R)); PA(18:4(6Z,9Z,12Z,15Z)/18:1(9Z)); PA(18:4(6Z,9Z,12Z,15Z)/18:1(9Z)-O(12,13)); PA(18:4(6Z,9Z,12Z,15Z)/18:2(10E,12Z)+=O(9)); PA(18:4(6Z,9Z,12Z,15Z)/18:2(9Z,11E)+=O(13)); PA(18:4(6Z,9Z,12Z,15Z)/18:2(9Z,12Z)); PA(18:4(6Z,9Z,12Z,15Z)/18:3(10,12,15)-OH(9)); PA(18:4(6Z,9Z,12Z,15Z)/18:3(6Z,9Z,12Z)); PA(18:4(6Z,9Z,12Z,15Z)/18:3(9,11,15)-OH(13)); PA(18:4(6Z,9Z,12Z,15Z)/18:3(9Z,12Z,15Z)); PA(18:4(6Z,9Z,12Z,15Z)/18:4(6Z,9Z,12Z,15Z)); PA(18:4(6Z,9Z,12Z,15Z)/20:0); PA(18:4(6Z,9Z,12Z,15Z)/20:1(11Z)); PA(18:4(6Z,9Z,12Z,15Z)/20:2(11Z,14Z)); PA(18:4(6Z,9Z,12Z,15Z)/20:3(5Z,11Z,14Z)-O(8,9)); PA(18:4(6Z,9Z,12Z,15Z)/20:3(5Z,8Z,11Z)); PA(18:4(6Z,9Z,12Z,15Z)/20:3(5Z,8Z,11Z)-O(14R,15S)); PA(18:4(6Z,9Z,12Z,15Z)/20:3(5Z,8Z,14Z)-O(11S,12R)); PA(18:4(6Z,9Z,12Z,15Z)/20:3(6,8,11)-OH(5)); PA(18:4(6Z,9Z,12Z,15Z)/20:3(8Z,11Z,14Z)); PA(18:4(6Z,9Z,12Z,15Z)/20:3(8Z,11Z,14Z)-2OH(5,6)); PA(18:4(6Z,9Z,12Z,15Z)/20:3(8Z,11Z,14Z)-O(5,6)); PA(18:4(6Z,9Z,12Z,15Z)/20:4(5E,8Z,12Z,14Z)-OH(11R)); PA(18:4(6Z,9Z,12Z,15Z)/20:4(5Z,7E,11Z,14Z)-OH(9)); PA(18:4(6Z,9Z,12Z,15Z)/20:4(5Z,8Z,10E,14Z)-OH(12S)); PA(18:4(6Z,9Z,12Z,15Z)/20:4(5Z,8Z,11Z,13E)+=O(15)); PA(18:4(6Z,9Z,12Z,15Z)/20:4(5Z,8Z,11Z,13E)-OH(15S)); PA(18:4(6Z,9Z,12Z,15Z)/20:4(5Z,8Z,11Z,14Z)); PA(18:4(6Z,9Z,12Z,15Z)/20:4(5Z,8Z,11Z,14Z)-OH(16R)); PA(18:4(6Z,9Z,12Z,15Z)/20:4(5Z,8Z,11Z,14Z)-OH(17)); PA(18:4(6Z,9Z,12Z,15Z)/20:4(5Z,8Z,11Z,14Z)-OH(18R)); PA(18:4(6Z,9Z,12Z,15Z)/20:4(5Z,8Z,11Z,14Z)-OH(19S)); PA(18:4(6Z,9Z,12Z,15Z)/20:4(5Z,8Z,11Z,14Z)-OH(20)); PA(18:4(6Z,9Z,12Z,15Z)/20:4(6E,8Z,11Z,13E)-2OH(5S,15S)); PA(18:4(6Z,9Z,12Z,15Z)/20:4(6E,8Z,11Z,14Z)+=O(5)); PA(18:4(6Z,9Z,12Z,15Z)/20:4(6E,8Z,11Z,14Z)-OH(5S)); PA(18:4(6Z,9Z,12Z,15Z)/20:4(6Z,8E,10E,14Z)-2OH(5S,12R)); PA(18:4(6Z,9Z,12Z,15Z)/20:4(7E,9E,11Z,13E)-3OH(5S,6R,15S)); PA(18:4(6Z,9Z,12Z,15Z)/20:4(8Z,11Z,14Z,17Z)); PA(18:4(6Z,9Z,12Z,15Z)/20:4(8Z,11Z,14Z,17Z)-2OH(5S,6R)); PA(18:4(6Z,9Z,12Z,15Z)/20:5(5Z,8Z,10E,14Z,17Z)-OH(12)); PA(18:4(6Z,9Z,12Z,15Z)/20:5(5Z,8Z,11Z,14Z,16E)-OH(18)); PA(18:4(6Z,9Z,12Z,15Z)/20:5(5Z,8Z,11Z,14Z,16E)-OH(18R)); PA(18:4(6Z,9Z,12Z,15Z)/20:5(5Z,8Z,11Z,14Z,17Z)); PA(18:4(6Z,9Z,12Z,15Z)/20:5(6E,8Z,11Z,14Z,17Z)-OH(5)); PA(18:4(6Z,9Z,12Z,15Z)/20:5(7Z,9Z,11E,13E,17Z)-3OH(5,6,15)); PA(18:4(6Z,9Z,12Z,15Z)/22:0); PA(18:4(6Z,9Z,12Z,15Z)/22:1(13Z)); PA(18:4(6Z,9Z,12Z,15Z)/22:2(13Z,16Z)); PA(18:4(6Z,9Z,12Z,15Z)/22:4(7Z,10Z,13Z,16Z)); PA(18:4(6Z,9Z,12Z,15Z)/22:5(4Z,7Z,10Z,13Z,16Z)); PA(18:4(6Z,9Z,12Z,15Z)/22:5(4Z,7Z,10Z,13Z,19Z)-O(16,17)); PA(18:4(6Z,9Z,12Z,15Z)/22:5(7Z,10Z,13Z,16Z,19Z)); PA(18:4(6Z,9Z,12Z,15Z)/22:6(4Z,7Z,10Z,12E,16Z,19Z)-OH(14)); PA(18:4(6Z,9Z,12Z,15Z)/22:6(4Z,7Z,10Z,13E,15E,19Z)-OH(17)); PA(18:4(6Z,9Z,12Z,15Z)/22:6(4Z,7Z,10Z,13Z,16Z,19Z)); PA(18:4(6Z,9Z,12Z,15Z)/22:6(4Z,7Z,11E,13Z,15E,19Z)-2OH(10S,17)); PA(18:4(6Z,9Z,12Z,15Z)/22:6(4Z,8Z,10Z,13Z,16Z,19Z)-OH(7)); PA(18:4(6Z,9Z,12Z,15Z)/22:6(5Z,7Z,10Z,13Z,16Z,19Z)-OH(4)); PA(18:4(6Z,9Z,12Z,15Z)/22:6(5Z,8E,10Z,13Z,15E,19Z)-2OH(7S, 17S)); PA(18:4(6Z,9Z,12Z,15Z)/24:0); PA(18:4(6Z,9Z,12Z,15Z)/24:1(15Z)); PA(18:4(6Z,9Z,12Z,15Z)/5-iso PGF2VI); PA(18:4(6Z,9Z,12Z,15Z)/6 keto-PGF1alpha); PA(18:4(6Z,9Z,12Z,15Z)/LTE4); PA(18:4(6Z,9Z,12Z,15Z)/PGD1); PA(18:4(6Z,9Z,12Z,15Z)/PGD2); PA(18:4(6Z,9Z,12Z,15Z)/PGE1); PA(18:4(6Z,9Z,12Z,15Z)/PGE2); PA(18:4(6Z,9Z,12Z,15Z)/PGF1alpha); PA(18:4(6Z,9Z,12Z,15Z)/PGF2alpha); PA(18:4(6Z,9Z,12Z,15Z)/PGJ2); PA(18:4(6Z,9Z,12Z,15Z)/TXB2); PA(19:0/18:1(12Z)-2OH(9,10)); PA(19:0/18:1(12Z)-O(9S,10R)); PA(19:0/18:1(9Z)-O(12,13)); PA(19:0/18:2(10E,12Z)+=O(9)); PA(19:0/18:2(9Z,11E)+=O(13)); PA(19:0/18:3(10,12,15)-OH(9)); PA(19:0/18:3(9,11,15)-OH(13)); PA(19:0/19:0); PA(19:0/20:0); PA(19:0/20:3(5Z,11Z,14Z)-O(8,9)); PA(19:0/20:3(5Z,8Z,11Z)-O(14R,15S)); PA(19:0/20:3(5Z,8Z,14Z)-O(11S,12R)); PA(19:0/20:3(6,8,11)-OH(5)); PA(19:0/20:3(8Z,11Z,14Z)-2OH(5,6)); PA(19:0/20:3(8Z,11Z,14Z)-O(5,6)); PA(19:0/20:4(5E,8Z,12Z,14Z)-OH(11R)); PA(19:0/20:4(5Z,7E,11Z,14Z)-OH(9)); PA(19:0/20:4(5Z,8Z,10E,14Z)-OH(12S)); PA(19:0/20:4(5Z,8Z,11Z,13E)+=O(15)); PA(19:0/20:4(5Z,8Z,11Z,13E)-OH(15S)); PA(19:0/20:4(5Z,8Z,11Z,14Z)-OH(16R)); PA(19:0/20:4(5Z,8Z,11Z,14Z)-OH(17)); PA(19:0/20:4(5Z,8Z,11Z,14Z)-OH(18R)); PA(19:0/20:4(5Z,8Z,11Z,14Z)-OH(19S)); PA(19:0/20:4(5Z,8Z,11Z,14Z)-OH(20)); PA(19:0/20:4(6E,8Z,11Z,13E)-2OH(5S,15S)); PA(19:0/20:4(6E,8Z,11Z,14Z)+=O(5)); PA(19:0/20:4(6E,8Z,11Z,14Z)-OH(5S)); PA(19:0/20:4(6Z,8E,10E,14Z)-2OH(5S,12R)); PA(19:0/20:4(7E,9E,11Z,13E)-3OH(5S,6R,15S)); PA(19:0/20:4(8Z,11Z,14Z,17Z)-2OH(5S,6R)); PA(19:0/20:5(5Z,8Z,10E,14Z,17Z)-OH(12)); PA(19:0/20:5(5Z,8Z,11Z,14Z,16E)-OH(18)); PA(19:0/20:5(5Z,8Z,11Z,14Z,16E)-OH(18R)); PA(19:0/20:5(6E,8Z,11Z,14Z,17Z)-OH(5)); PA(19:0/20:5(7Z,9Z,11E,13E,17Z)-3OH(5,6,15)); PA(19:0/21:0); PA(19:0/22:0); PA(19:0/22:5(4Z,7Z,10Z,13Z,19Z)-O(16,17)); PA(19:0/22:6(4Z,7Z,10Z,12E,16Z,19Z)-OH(14)); PA(19:0/22:6(4Z,7Z,10Z,13E,15E,19Z)-OH(17)); PA(19:0/22:6(4Z,7Z,11E,13Z,15E,19Z)-2OH(10S,17)); PA(19:0/22:6(4Z,8Z,10Z,13Z,16Z,19Z)-OH(7)); PA(19:0/22:6(5Z,7Z,10Z,13Z,16Z,19Z)-OH(4)); PA(19:0/22:6(5Z,8E,10Z,13Z,15E,19Z)-2OH(7S, 17S)); PA(19:0/5-iso PGF2VI); PA(19:0/6 keto-PGF1alpha); PA(19:0/a-21:0); PA(19:0/a-25:0); PA(19:0/i-20:0); PA(19:0/i-21:0); PA(19:0/i-22:0); PA(19:0/i-24:0); PA(19:0/LTE4); PA(19:0/PGD1); PA(19:0/PGD2); PA(19:0/PGE1); PA(19:0/PGE2); PA(19:0/PGF1alpha); PA(19:0/PGF2alpha); PA(19:0/PGJ2); PA(19:0/TXB2); PA(19:2(10Z,13Z)/18:1(12Z)-2OH(9,10)); PA(19:2(10Z,13Z)/18:1(12Z)-O(9S,10R)); PA(19:2(10Z,13Z)/18:1(9Z)-O(12,13)); PA(19:2(10Z,13Z)/18:2(10E,12Z)+=O(9)); PA(19:2(10Z,13Z)/18:2(9Z,11E)+=O(13)); PA(19:2(10Z,13Z)/18:3(10,12,15)-OH(9)); PA(19:2(10Z,13Z)/18:3(9,11,15)-OH(13)); PA(19:2(10Z,13Z)/20:3(5Z,11Z,14Z)-O(8,9)); PA(19:2(10Z,13Z)/20:3(5Z,8Z,11Z)-O(14R,15S)); PA(19:2(10Z,13Z)/20:3(5Z,8Z,14Z)-O(11S,12R)); PA(19:2(10Z,13Z)/20:3(6,8,11)-OH(5)); PA(19:2(10Z,13Z)/20:3(8Z,11Z,14Z)-2OH(5,6)); PA(19:2(10Z,13Z)/20:3(8Z,11Z,14Z)-O(5,6)); PA(19:2(10Z,13Z)/20:4(5E,8Z,12Z,14Z)-OH(11R)); PA(19:2(10Z,13Z)/20:4(5Z,7E,11Z,14Z)-OH(9)); PA(19:2(10Z,13Z)/20:4(5Z,8Z,10E,14Z)-OH(12S)); PA(19:2(10Z,13Z)/20:4(5Z,8Z,11Z,13E)+=O(15)); PA(19:2(10Z,13Z)/20:4(5Z,8Z,11Z,13E)-OH(15S)); PA(19:2(10Z,13Z)/20:4(5Z,8Z,11Z,14Z)-OH(16R)); PA(19:2(10Z,13Z)/20:4(5Z,8Z,11Z,14Z)-OH(17)); PA(19:2(10Z,13Z)/20:4(5Z,8Z,11Z,14Z)-OH(18R)); PA(19:2(10Z,13Z)/20:4(5Z,8Z,11Z,14Z)-OH(19S)); PA(19:2(10Z,13Z)/20:4(5Z,8Z,11Z,14Z)-OH(20)); PA(19:2(10Z,13Z)/20:4(6E,8Z,11Z,13E)-2OH(5S,15S)); PA(19:2(10Z,13Z)/20:4(6E,8Z,11Z,14Z)+=O(5)); PA(19:2(10Z,13Z)/20:4(6E,8Z,11Z,14Z)-OH(5S)); PA(19:2(10Z,13Z)/20:4(6Z,8E,10E,14Z)-2OH(5S,12R)); PA(19:2(10Z,13Z)/20:4(7E,9E,11Z,13E)-3OH(5S,6R,15S)); PA(19:2(10Z,13Z)/20:4(8Z,11Z,14Z,17Z)-2OH(5S,6R)); PA(19:2(10Z,13Z)/20:5(5Z,8Z,10E,14Z,17Z)-OH(12)); PA(19:2(10Z,13Z)/20:5(5Z,8Z,11Z,14Z,16E)-OH(18)); PA(19:2(10Z,13Z)/20:5(5Z,8Z,11Z,14Z,16E)-OH(18R)); PA(19:2(10Z,13Z)/20:5(6E,8Z,11Z,14Z,17Z)-OH(5)); PA(19:2(10Z,13Z)/20:5(7Z,9Z,11E,13E,17Z)-3OH(5,6,15)); PA(19:2(10Z,13Z)/22:5(4Z,7Z,10Z,13Z,19Z)-O(16,17)); PA(19:2(10Z,13Z)/22:6(4Z,7Z,10Z,12E,16Z,19Z)-OH(14)); PA(19:2(10Z,13Z)/22:6(4Z,7Z,10Z,13E,15E,19Z)-OH(17)); PA(19:2(10Z,13Z)/22:6(4Z,7Z,11E,13Z,15E,19Z)-2OH(10S,17)); PA(19:2(10Z,13Z)/22:6(4Z,8Z,10Z,13Z,16Z,19Z)-OH(7)); PA(19:2(10Z,13Z)/22:6(5Z,7Z,10Z,13Z,16Z,19Z)-OH(4)); PA(19:2(10Z,13Z)/22:6(5Z,8E,10Z,13Z,15E,19Z)-2OH(7S, 17S)); PA(19:2(10Z,13Z)/5-iso PGF2VI); PA(19:2(10Z,13Z)/6 keto-PGF1alpha); PA(19:2(10Z,13Z)/LTE4); PA(19:2(10Z,13Z)/PGD1); PA(19:2(10Z,13Z)/PGD2); PA(19:2(10Z,13Z)/PGE1); PA(19:2(10Z,13Z)/PGE2); PA(19:2(10Z,13Z)/PGF1alpha); PA(19:2(10Z,13Z)/PGF2alpha); PA(19:2(10Z,13Z)/PGJ2); PA(19:2(10Z,13Z)/TXB2); PA(20:0/10:0); PA(20:0/12:0); PA(20:0/13:0); PA(20:0/14:0); PA(20:0/14:1(9Z)); PA(20:0/15:0); PA(20:0/16:0); PA(20:0/16:1(9Z)); PA(20:0/17:0); PA(20:0/18:0); PA(20:0/18:1(11Z)); PA(20:0/18:1(12Z)-2OH(9,10)); PA(20:0/18:1(12Z)-O(9S,10R)); PA(20:0/18:1(9Z)); PA(20:0/18:1(9Z)-O(12,13)); PA(20:0/18:2(10E,12Z)+=O(9)); PA(20:0/18:2(9Z,11E)+=O(13)); PA(20:0/18:2(9Z,12Z)); PA(20:0/18:3(10,12,15)-OH(9)); PA(20:0/18:3(6Z,9Z,12Z)); PA(20:0/18:3(9,11,15)-OH(13)); PA(20:0/18:3(9Z,12Z,15Z)); PA(20:0/18:4(6Z,9Z,12Z,15Z)); PA(20:0/19:0); PA(20:0/20:0); PA(20:0/20:1(11Z)); PA(20:0/20:2(11Z,14Z)); PA(20:0/20:3(5Z,11Z,14Z)-O(8,9)); PA(20:0/20:3(5Z,8Z,11Z)); PA(20:0/20:3(5Z,8Z,11Z)-O(14R,15S)); PA(20:0/20:3(5Z,8Z,14Z)-O(11S,12R)); PA(20:0/20:3(6,8,11)-OH(5)); PA(20:0/20:3(8Z,11Z,14Z)); PA(20:0/20:3(8Z,11Z,14Z)-2OH(5,6)); PA(20:0/20:3(8Z,11Z,14Z)-O(5,6)); PA(20:0/20:4(5E,8Z,12Z,14Z)-OH(11R)); PA(20:0/20:4(5Z,7E,11Z,14Z)-OH(9)); PA(20:0/20:4(5Z,8Z,10E,14Z)-OH(12S)); PA(20:0/20:4(5Z,8Z,11Z,13E)+=O(15)); PA(20:0/20:4(5Z,8Z,11Z,13E)-OH(15S)); PA(20:0/20:4(5Z,8Z,11Z,14Z)); PA(20:0/20:4(5Z,8Z,11Z,14Z)-OH(16R)); PA(20:0/20:4(5Z,8Z,11Z,14Z)-OH(17)); PA(20:0/20:4(5Z,8Z,11Z,14Z)-OH(18R)); PA(20:0/20:4(5Z,8Z,11Z,14Z)-OH(19S)); PA(20:0/20:4(5Z,8Z,11Z,14Z)-OH(20)); PA(20:0/20:4(6E,8Z,11Z,13E)-2OH(5S,15S)); PA(20:0/20:4(6E,8Z,11Z,14Z)+=O(5)); PA(20:0/20:4(6E,8Z,11Z,14Z)-OH(5S)); PA(20:0/20:4(6Z,8E,10E,14Z)-2OH(5S,12R)); PA(20:0/20:4(7E,9E,11Z,13E)-3OH(5S,6R,15S)); PA(20:0/20:4(8Z,11Z,14Z,17Z)); PA(20:0/20:4(8Z,11Z,14Z,17Z)-2OH(5S,6R)); PA(20:0/20:5(5Z,8Z,10E,14Z,17Z)-OH(12)); PA(20:0/20:5(5Z,8Z,11Z,14Z,16E)-OH(18)); PA(20:0/20:5(5Z,8Z,11Z,14Z,16E)-OH(18R)); PA(20:0/20:5(5Z,8Z,11Z,14Z,17Z)); PA(20:0/20:5(6E,8Z,11Z,14Z,17Z)-OH(5)); PA(20:0/20:5(7Z,9Z,11E,13E,17Z)-3OH(5,6,15)); PA(20:0/21:0); PA(20:0/22:0); PA(20:0/22:1(13Z)); PA(20:0/22:2(13Z,16Z)); PA(20:0/22:4(7Z,10Z,13Z,16Z)); PA(20:0/22:5(4Z,7Z,10Z,13Z,16Z)); PA(20:0/22:5(4Z,7Z,10Z,13Z,19Z)-O(16,17)); PA(20:0/22:5(7Z,10Z,13Z,16Z,19Z)); PA(20:0/22:6(4Z,7Z,10Z,12E,16Z,19Z)-OH(14)); PA(20:0/22:6(4Z,7Z,10Z,13E,15E,19Z)-OH(17)); PA(20:0/22:6(4Z,7Z,10Z,13Z,16Z,19Z)); PA(20:0/22:6(4Z,7Z,11E,13Z,15E,19Z)-2OH(10S,17)); PA(20:0/22:6(4Z,8Z,10Z,13Z,16Z,19Z)-OH(7)); PA(20:0/22:6(5Z,7Z,10Z,13Z,16Z,19Z)-OH(4)); PA(20:0/22:6(5Z,8E,10Z,13Z,15E,19Z)-2OH(7S, 17S)); PA(20:0/24:0); PA(20:0/24:1(15Z)); PA(20:0/5-iso PGF2VI); PA(20:0/6 keto-PGF1alpha); PA(20:0/8:0); PA(20:0/a-13:0); PA(20:0/a-15:0); PA(20:0/a-17:0); PA(20:0/a-21:0); PA(20:0/a-25:0); PA(20:0/i-12:0); PA(20:0/i-13:0); PA(20:0/i-14:0); PA(20:0/i-15:0); PA(20:0/i-16:0); PA(20:0/i-17:0); PA(20:0/i-18:0); PA(20:0/i-19:0); PA(20:0/i-20:0); PA(20:0/i-21:0); PA(20:0/i-22:0); PA(20:0/i-24:0); PA(20:0/LTE4); PA(20:0/PGD1); PA(20:0/PGD2); PA(20:0/PGE1); PA(20:0/PGE2); PA(20:0/PGF1alpha); PA(20:0/PGF2alpha); PA(20:0/PGJ2); PA(20:0/TXB2); PA(20:1(11Z)/14:0); PA(20:1(11Z)/14:1(9Z)); PA(20:1(11Z)/15:0); PA(20:1(11Z)/16:0); PA(20:1(11Z)/16:1(9Z)); PA(20:1(11Z)/18:0); PA(20:1(11Z)/18:1(11Z)); PA(20:1(11Z)/18:1(12Z)-2OH(9,10)); PA(20:1(11Z)/18:1(12Z)-O(9S,10R)); PA(20:1(11Z)/18:1(9Z)); PA(20:1(11Z)/18:1(9Z)-O(12,13)); PA(20:1(11Z)/18:2(10E,12Z)+=O(9)); PA(20:1(11Z)/18:2(9Z,11E)+=O(13)); PA(20:1(11Z)/18:2(9Z,12Z)); PA(20:1(11Z)/18:3(10,12,15)-OH(9)); PA(20:1(11Z)/18:3(6Z,9Z,12Z)); PA(20:1(11Z)/18:3(9,11,15)-OH(13)); PA(20:1(11Z)/18:3(9Z,12Z,15Z)); PA(20:1(11Z)/18:4(6Z,9Z,12Z,15Z)); PA(20:1(11Z)/20:0); PA(20:1(11Z)/20:1(11Z)); PA(20:1(11Z)/20:2(11Z,14Z)); PA(20:1(11Z)/20:3(5Z,11Z,14Z)-O(8,9)); PA(20:1(11Z)/20:3(5Z,8Z,11Z)); PA(20:1(11Z)/20:3(5Z,8Z,11Z)-O(14R,15S)); PA(20:1(11Z)/20:3(5Z,8Z,14Z)-O(11S,12R)); PA(20:1(11Z)/20:3(6,8,11)-OH(5)); PA(20:1(11Z)/20:3(8Z,11Z,14Z)); PA(20:1(11Z)/20:3(8Z,11Z,14Z)-2OH(5,6)); PA(20:1(11Z)/20:3(8Z,11Z,14Z)-O(5,6)); PA(20:1(11Z)/20:4(5E,8Z,12Z,14Z)-OH(11R)); PA(20:1(11Z)/20:4(5Z,7E,11Z,14Z)-OH(9)); PA(20:1(11Z)/20:4(5Z,8Z,10E,14Z)-OH(12S)); PA(20:1(11Z)/20:4(5Z,8Z,11Z,13E)+=O(15)); PA(20:1(11Z)/20:4(5Z,8Z,11Z,13E)-OH(15S)); PA(20:1(11Z)/20:4(5Z,8Z,11Z,14Z)); PA(20:1(11Z)/20:4(5Z,8Z,11Z,14Z)-OH(16R)); PA(20:1(11Z)/20:4(5Z,8Z,11Z,14Z)-OH(17)); PA(20:1(11Z)/20:4(5Z,8Z,11Z,14Z)-OH(18R)); PA(20:1(11Z)/20:4(5Z,8Z,11Z,14Z)-OH(19S)); PA(20:1(11Z)/20:4(5Z,8Z,11Z,14Z)-OH(20)); PA(20:1(11Z)/20:4(6E,8Z,11Z,13E)-2OH(5S,15S)); PA(20:1(11Z)/20:4(6E,8Z,11Z,14Z)+=O(5)); PA(20:1(11Z)/20:4(6E,8Z,11Z,14Z)-OH(5S)); PA(20:1(11Z)/20:4(6Z,8E,10E,14Z)-2OH(5S,12R)); PA(20:1(11Z)/20:4(7E,9E,11Z,13E)-3OH(5S,6R,15S)); PA(20:1(11Z)/20:4(8Z,11Z,14Z,17Z)); PA(20:1(11Z)/20:4(8Z,11Z,14Z,17Z)-2OH(5S,6R)); PA(20:1(11Z)/20:5(5Z,8Z,10E,14Z,17Z)-OH(12)); PA(20:1(11Z)/20:5(5Z,8Z,11Z,14Z,16E)-OH(18)); PA(20:1(11Z)/20:5(5Z,8Z,11Z,14Z,16E)-OH(18R)); PA(20:1(11Z)/20:5(5Z,8Z,11Z,14Z,17Z)); PA(20:1(11Z)/20:5(6E,8Z,11Z,14Z,17Z)-OH(5)); PA(20:1(11Z)/20:5(7Z,9Z,11E,13E,17Z)-3OH(5,6,15)); PA(20:1(11Z)/22:0); PA(20:1(11Z)/22:1(13Z)); PA(20:1(11Z)/22:2(13Z,16Z)); PA(20:1(11Z)/22:4(7Z,10Z,13Z,16Z)); PA(20:1(11Z)/22:5(4Z,7Z,10Z,13Z,16Z)); PA(20:1(11Z)/22:5(4Z,7Z,10Z,13Z,19Z)-O(16,17)); PA(20:1(11Z)/22:5(7Z,10Z,13Z,16Z,19Z)); PA(20:1(11Z)/22:6(4Z,7Z,10Z,12E,16Z,19Z)-OH(14)); PA(20:1(11Z)/22:6(4Z,7Z,10Z,13E,15E,19Z)-OH(17)); PA(20:1(11Z)/22:6(4Z,7Z,10Z,13Z,16Z,19Z)); PA(20:1(11Z)/22:6(4Z,7Z,11E,13Z,15E,19Z)-2OH(10S,17)); PA(20:1(11Z)/22:6(4Z,8Z,10Z,13Z,16Z,19Z)-OH(7)); PA(20:1(11Z)/22:6(5Z,7Z,10Z,13Z,16Z,19Z)-OH(4)); PA(20:1(11Z)/22:6(5Z,8E,10Z,13Z,15E,19Z)-2OH(7S, 17S)); PA(20:1(11Z)/24:0); PA(20:1(11Z)/24:1(15Z)); PA(20:1(11Z)/5-iso PGF2VI); PA(20:1(11Z)/6 keto-PGF1alpha); PA(20:1(11Z)/LTE4); PA(20:1(11Z)/PGD1); PA(20:1(11Z)/PGD2); PA(20:1(11Z)/PGE1); PA(20:1(11Z)/PGE2); PA(20:1(11Z)/PGF1alpha); PA(20:1(11Z)/PGF2alpha); PA(20:1(11Z)/PGJ2); PA(20:1(11Z)/TXB2); PA(20:2(11Z,14Z)/14:0); PA(20:2(11Z,14Z)/14:1(9Z)); PA(20:2(11Z,14Z)/15:0); PA(20:2(11Z,14Z)/16:0); PA(20:2(11Z,14Z)/16:1(9Z)); PA(20:2(11Z,14Z)/18:0); PA(20:2(11Z,14Z)/18:1(11Z)); PA(20:2(11Z,14Z)/18:1(12Z)-2OH(9,10)); PA(20:2(11Z,14Z)/18:1(12Z)-O(9S,10R)); PA(20:2(11Z,14Z)/18:1(9Z)); PA(20:2(11Z,14Z)/18:1(9Z)-O(12,13)); PA(20:2(11Z,14Z)/18:2(10E,12Z)+=O(9)); PA(20:2(11Z,14Z)/18:2(9Z,11E)+=O(13)); PA(20:2(11Z,14Z)/18:2(9Z,12Z)); PA(20:2(11Z,14Z)/18:3(10,12,15)-OH(9)); PA(20:2(11Z,14Z)/18:3(6Z,9Z,12Z)); PA(20:2(11Z,14Z)/18:3(9,11,15)-OH(13)); PA(20:2(11Z,14Z)/18:3(9Z,12Z,15Z)); PA(20:2(11Z,14Z)/18:4(6Z,9Z,12Z,15Z)); PA(20:2(11Z,14Z)/20:0); PA(20:2(11Z,14Z)/20:1(11Z)); PA(20:2(11Z,14Z)/20:2(11Z,14Z)); PA(20:2(11Z,14Z)/20:3(5Z,11Z,14Z)-O(8,9)); PA(20:2(11Z,14Z)/20:3(5Z,8Z,11Z)); PA(20:2(11Z,14Z)/20:3(5Z,8Z,11Z)-O(14R,15S)); PA(20:2(11Z,14Z)/20:3(5Z,8Z,14Z)-O(11S,12R)); PA(20:2(11Z,14Z)/20:3(6,8,11)-OH(5)); PA(20:2(11Z,14Z)/20:3(8Z,11Z,14Z)); PA(20:2(11Z,14Z)/20:3(8Z,11Z,14Z)-2OH(5,6)); PA(20:2(11Z,14Z)/20:3(8Z,11Z,14Z)-O(5,6)); PA(20:2(11Z,14Z)/20:4(5E,8Z,12Z,14Z)-OH(11R)); PA(20:2(11Z,14Z)/20:4(5Z,7E,11Z,14Z)-OH(9)); PA(20:2(11Z,14Z)/20:4(5Z,8Z,10E,14Z)-OH(12S)); PA(20:2(11Z,14Z)/20:4(5Z,8Z,11Z,13E)+=O(15)); PA(20:2(11Z,14Z)/20:4(5Z,8Z,11Z,13E)-OH(15S)); PA(20:2(11Z,14Z)/20:4(5Z,8Z,11Z,14Z)); PA(20:2(11Z,14Z)/20:4(5Z,8Z,11Z,14Z)-OH(16R)); PA(20:2(11Z,14Z)/20:4(5Z,8Z,11Z,14Z)-OH(17)); PA(20:2(11Z,14Z)/20:4(5Z,8Z,11Z,14Z)-OH(18R)); PA(20:2(11Z,14Z)/20:4(5Z,8Z,11Z,14Z)-OH(19S)); PA(20:2(11Z,14Z)/20:4(5Z,8Z,11Z,14Z)-OH(20)); PA(20:2(11Z,14Z)/20:4(6E,8Z,11Z,13E)-2OH(5S,15S)); PA(20:2(11Z,14Z)/20:4(6E,8Z,11Z,14Z)+=O(5)); PA(20:2(11Z,14Z)/20:4(6E,8Z,11Z,14Z)-OH(5S)); PA(20:2(11Z,14Z)/20:4(6Z,8E,10E,14Z)-2OH(5S,12R)); PA(20:2(11Z,14Z)/20:4(7E,9E,11Z,13E)-3OH(5S,6R,15S)); PA(20:2(11Z,14Z)/20:4(8Z,11Z,14Z,17Z)); PA(20:2(11Z,14Z)/20:4(8Z,11Z,14Z,17Z)-2OH(5S,6R)); PA(20:2(11Z,14Z)/20:5(5Z,8Z,10E,14Z,17Z)-OH(12)); PA(20:2(11Z,14Z)/20:5(5Z,8Z,11Z,14Z,16E)-OH(18)); PA(20:2(11Z,14Z)/20:5(5Z,8Z,11Z,14Z,16E)-OH(18R)); PA(20:2(11Z,14Z)/20:5(5Z,8Z,11Z,14Z,17Z)); PA(20:2(11Z,14Z)/20:5(6E,8Z,11Z,14Z,17Z)-OH(5)); PA(20:2(11Z,14Z)/20:5(7Z,9Z,11E,13E,17Z)-3OH(5,6,15)); PA(20:2(11Z,14Z)/22:0); PA(20:2(11Z,14Z)/22:1(13Z)); PA(20:2(11Z,14Z)/22:2(13Z,16Z)); PA(20:2(11Z,14Z)/22:4(7Z,10Z,13Z,16Z)); PA(20:2(11Z,14Z)/22:5(4Z,7Z,10Z,13Z,16Z)); PA(20:2(11Z,14Z)/22:5(4Z,7Z,10Z,13Z,19Z)-O(16,17)); PA(20:2(11Z,14Z)/22:5(7Z,10Z,13Z,16Z,19Z)); PA(20:2(11Z,14Z)/22:6(4Z,7Z,10Z,12E,16Z,19Z)-OH(14)); PA(20:2(11Z,14Z)/22:6(4Z,7Z,10Z,13E,15E,19Z)-OH(17)); PA(20:2(11Z,14Z)/22:6(4Z,7Z,10Z,13Z,16Z,19Z)); PA(20:2(11Z,14Z)/22:6(4Z,7Z,11E,13Z,15E,19Z)-2OH(10S,17)); PA(20:2(11Z,14Z)/22:6(4Z,8Z,10Z,13Z,16Z,19Z)-OH(7)); PA(20:2(11Z,14Z)/22:6(5Z,7Z,10Z,13Z,16Z,19Z)-OH(4)); PA(20:2(11Z,14Z)/22:6(5Z,8E,10Z,13Z,15E,19Z)-2OH(7S, 17S)); PA(20:2(11Z,14Z)/24:0); PA(20:2(11Z,14Z)/24:1(15Z)); PA(20:2(11Z,14Z)/5-iso PGF2VI); PA(20:2(11Z,14Z)/6 keto-PGF1alpha); PA(20:2(11Z,14Z)/LTE4); PA(20:2(11Z,14Z)/PGD1); PA(20:2(11Z,14Z)/PGD2); PA(20:2(11Z,14Z)/PGE1); PA(20:2(11Z,14Z)/PGE2); PA(20:2(11Z,14Z)/PGF1alpha); PA(20:2(11Z,14Z)/PGF2alpha)